# Biotin metabolism - Rhizobium rhizogenes K599
KEGG pathway aro00780
Organism: Rhizobium rhizogenes K599 (Prokaryotes > Bacteria > Alphaproteobacteria > Rhizobium)
The steps and any description are KEGG's general ones. This genome's genes are matched to them by orthology.
Class: Metabolism > Metabolism of cofactors and vitamins

Biotin biosynthesis, pimeloyl-ACP/CoA => biotin (module M00123, complete in this genome):
(1) Pimeloyl-[acyl-carrier protein] => 8-Amino-7-oxononanoate. Pimeloyl-[acyl-carrier protein] + L-Alanine <=> 8-Amino-7-oxononanoate + Acyl-carrier protein + CO2 (R10124, EC 2.3.1.47). Catalysed by 8-amino-7-oxononanoate synthase: B0909_17750, B0909_13710.
(2) New starting compound: Pimeloyl-CoA => 8-Amino-7-oxononanoate. Pimeloyl-CoA + L-Alanine <=> 8-Amino-7-oxononanoate + CoA + CO2 (R03210, EC 2.3.1.47). Catalysed by 8-amino-7-oxononanoate synthase: B0909_17750, B0909_13710.
(3) 8-Amino-7-oxononanoate => 7,8-Diaminononanoate. S-Adenosyl-L-methionine + 8-Amino-7-oxononanoate <=> S-Adenosyl-4-methylthio-2-oxobutanoate + 7,8-Diaminononanoate (R03231, EC 2.6.1.62). Catalysed by adenosylmethionine---8-amino-7-oxononanoate aminotransferase: B0909_17740.
(4) 7,8-Diaminononanoate => Dethiobiotin. ATP + 7,8-Diaminononanoate + CO2 <=> ADP + Orthophosphate + Dethiobiotin (R03182, EC 6.3.3.3). Catalysed by dethiobiotin synthetase: bioD (B0909_17745).
(5) Dethiobiotin => Biotin. Dethiobiotin + Sulfur donor + 2 S-Adenosyl-L-methionine + 2 e- + 2 H+ <=> Biotin + 2 L-Methionine + 2 5'-Deoxyadenosine (R01078, EC 2.8.1.6). Catalysed by biotin synthase: bioB (B0909_17755).

Pimeloyl-ACP biosynthesis, BioC-BioH pathway, malonyl-ACP => pimeloyl-ACP (module M00572, partly present):
(1) Malonyl-[acyl-carrier protein] => Malonyl-[acp] methyl ester. Reaction R09543. No gene is listed for this step.
(2) Malonyl-[acp] methyl ester => 3-Ketoglutaryl-[acp] methyl ester. Malonyl-[acp] methyl ester + Malonyl-[acyl-carrier protein] <=> 3-Ketoglutaryl-[acp] methyl ester + CO2 + Acyl-carrier protein (R10115, EC 2.3.1.179, 2.3.1.41). Catalysed by 3-oxoacyl-[acyl-carrier-protein] synthase I: B0909_12740; 3-oxoacyl-[acyl-carrier-protein] synthase II: B0909_05015, B0909_05020, fabF (B0909_07875).
(3) 3-Ketoglutaryl-[acp] methyl ester => 3-Hydroxyglutaryl-[acp] methyl ester. 3-Ketoglutaryl-[acp] methyl ester + NADPH + H+ <=> 3-Hydroxyglutaryl-[acp] methyl ester + NADP+ (R10116, EC 1.1.1.100). Catalysed by 3-oxoacyl-[acyl-carrier protein] reductase: B0909_08440, fabG (B0909_07885), B0909_18900.
(4) 3-Hydroxyglutaryl-[acp] methyl ester => Enoylglutaryl-[acp] methyl ester. 3-Hydroxyglutaryl-[acp] methyl ester <=> Enoylglutaryl-[acp] methyl ester + H2O (R10117, EC 4.2.1.59). Catalysed by 3-hydroxyacyl-[acyl-carrier-protein] dehydratase: B0909_05010, fabZ (B0909_06485).
(5) Enoylglutaryl-[acp] methyl ester => Glutaryl-[acp] methyl ester. Enoylglutaryl-[acp] methyl ester + NADPH + H+ <=> Glutaryl-[acp] methyl ester + NADP+ (R10118, EC 1.3.1.10). Catalysed by enoyl-[acyl-carrier protein] reductase I: fabI (B0909_12745), fabI (B0909_09695).
(6) Glutaryl-[acp] methyl ester => 3-Ketopimeloyl-[acp] methyl ester. Glutaryl-[acp] methyl ester + Malonyl-[acyl-carrier protein] <=> 3-Ketopimeloyl-[acp] methyl ester + CO2 + Acyl-carrier protein (R10119, EC 2.3.1.179, 2.3.1.41). Catalysed by 3-oxoacyl-[acyl-carrier-protein] synthase I: B0909_12740; 3-oxoacyl-[acyl-carrier-protein] synthase II: B0909_05015, B0909_05020, fabF.
(7) 3-Ketopimeloyl-[acp] methyl ester => 3-Hydroxypimeloyl-[acp] methyl ester. 3-Ketopimeloyl-[acp] methyl ester + NADPH + H+ <=> 3-Hydroxypimeloyl-[acp] methyl ester + NADP+ (R10120, EC 1.1.1.100). Catalysed by 3-oxoacyl-[acyl-carrier protein] reductase: B0909_08440, fabG, B0909_18900.
(8) 3-Hydroxypimeloyl-[acp] methyl ester => Enoylpimeloyl-[acp] methyl ester. 3-Hydroxypimeloyl-[acp] methyl ester <=> Enoylpimeloyl-[acp] methyl ester + H2O (R10121, EC 4.2.1.59). Catalysed by 3-hydroxyacyl-[acyl-carrier-protein] dehydratase: B0909_05010, fabZ.
(9) Enoylpimeloyl-[acp] methyl ester => Pimeloyl-[acyl-carrier protein] methyl ester. Enoylpimeloyl-[acp] methyl ester + NADPH + H+ <=> Pimeloyl-[acyl-carrier protein] methyl ester + NADP+ (R10122, EC 1.3.1.10). Catalysed by enoyl-[acyl-carrier protein] reductase I: fabI.
(10) Pimeloyl-[acyl-carrier protein] methyl ester => Pimeloyl-[acyl-carrier protein]. Reaction R09725. No gene is listed for this step.

Further reactions:
8-Amino-7-(carboxyamino)nonanoate => Dethiobiotin. 8-Amino-7-(carboxyamino)nonanoate + ATP <=> Dethiobiotin + ADP + Orthophosphate (R12934, EC 6.3.3.3). Catalysed by dethiobiotin synthetase: bioD.
Biotin => Biotinyl-5'-AMP. ATP + Biotin <=> Diphosphate + Biotinyl-5'-AMP (R01074, EC 6.3.4.15). Catalysed by BirA family transcriptional regulator, biotin operon repressor / biotin---[acetyl-CoA-carboxylase] ligase: B0909_06985.
Biotinyl-5'-AMP => Holo-[carboxylase]. Biotinyl-5'-AMP + Apo-[carboxylase] <=> AMP + Holo-[carboxylase] (R05145, EC 6.3.4.15). Catalysed by BirA family transcriptional regulator, biotin operon repressor / biotin---[acetyl-CoA-carboxylase] ligase: B0909_06985.

Modules complete in this genome:
Biotin biosynthesis, pimeloyl-ACP/CoA => biotin (M00123)
